Path2Models BMID000000142799: Phenylalanine metabolism
Organism: Lactobacillus buchneri CD034
8 reactions and 9 genes.
The model assigns no subsystems; reactions are grouped by the KEGG pathway of their KEGG reaction, so a group may be only a fragment of its pathway. Arrows are two-way because the pipeline did not curate directions.

1. L-Phenylalanine:2-oxoglutarate aminotransferase, EC 2.6.1.1, 2.6.1.24, 2.6.1.42, 2.6.1.5, 2.6.1.57, 2.6.1.58, 2.6.1.60, 2.6.1.7, 2.6.1.9
   2-oxoglutarate + L-phenylalanine <-> keto-phenylpyruvate + L-glutamate  (intracellular)
   Genes: LBUCD034_0764 or LBUCD034_1875
   KEGG R00694

2. L-phenylalanine:NAD+ oxidoreductase (deaminating), EC 1.4.1.20, 1.4.1.9
   H2O + NAD(+) + L-phenylalanine <-> H(+) + NADH(2-) + NH4(+) + keto-phenylpyruvate  (intracellular)
   Genes: LBUCD034_0764 or LBUCD034_1875
   KEGG R00688

3. Phenylethylalcohol:NAD+ oxidoreductase, EC 1.1.1.1, 1.1.1.90
   H(+) + NADH(2-) + phenylacetaldehyde <-> 2-phenylethanol + NAD(+)  (intracellular)
   Genes: LBUCD034_0155 or LBUCD034_0872
   KEGG R02611

4. (S)-3-hydroxyacyl-CoA:NAD+ oxidoreductase, EC 1.1.1.157, 1.1.1.35
   H(+) + NADH(2-) + 3-oxoadipyl-CoA(5-) <-> 3-hydroxyadipyl-CoA + NAD(+)  (intracellular)
   Genes: LBUCD034_0049 or LBUCD034_0161 or LBUCD034_2391
   KEGG R06941

5. acetaldehyde:NAD+ oxidoreductase (CoA-acetylating), EC 1.2.1.10
   H(+) + NADH(2-) + acetyl-CoA(4-) <-> CoA + acetaldehyde + NAD(+)  (intracellular)
   Genes: LBUCD034_2244
   KEGG R00228

6. 2-phenylacetamide amidohydrolase, EC 3.5.1.4
   H(+) + H2O + 2-phenylacetamide <-> H(+) + NH4(+) + phenylacetate  (intracellular)
   Genes: LBUCD034_2231
   KEGG R02540

7. L-Phenylalanine:oxygen oxidoreductase (deaminating), EC 1.4.3.2
   H2O + dioxygen + L-phenylalanine <-> NH4(+) + keto-phenylpyruvate + hydrogen peroxide  (intracellular)
   Genes: LBUCD034_0764 or LBUCD034_1875
   KEGG R00689

8. L-phenylalanine:pyruvate aminotransferase, EC 2.6.1.58
   pyruvate + L-phenylalanine <-> keto-phenylpyruvate + L-alanine zwitterion  (intracellular)
   Genes: LBUCD034_0764 or LBUCD034_1875
   KEGG R00692